# De Novo Triacylglycerol Biosynthesis TG(a-21:0/i-15:0/i-21:0) (SMP0106920, PW107961)

Organism: Rattus norvegicus
Category: Metabolic

## Description
A triglyceride (TG, triacylglycerol, TAG, or triacylglyceride) is an ester derived from glycerol and three fatty acids. Triglycerides are the main constituents of body fat in humans and other animals, as well as vegetable fat. They are also present in the blood to enable the bidirectional transference of adipose fat and blood glucose from the liver, and are a major component of human skin oils (Wikipedia). De novo biosynthesis of triglycerides is also known as the phosphatidic acid pathway, and it is mainly associated with the liver and adipose tissue. All membrane-localized enzymes are coloured dark green in the image. First, dihydroxyacetone phosphate (or glycerone phosphate) from glycolysis is used by the cytosolic enzyme glycerol-3-phosphate dehydrogenase [NAD(+)] to synthesize sn-glycerol 3-phosphate. Second, the mitochondrial outer membrane enzyme glycerol-3-phosphate acyltransferase esterifies an acyl-group to the sn-1 position of sn-glycerol 3-phosphate to form 1-acyl-sn-glycerol 3-phosphate (lysophosphatidic acid or LPA). The next three steps are localized to the endoplasmic reticulum membrane. The enzyme 1-acyl-sn-glycerol-3-phosphate acyltransferase converts LPA into phosphatidic acid (1,2-diacyl-sn-glycerol 3-phosphate) by esterifying an acyl-group to the sn-2 position of the glycerol backbone. Next, magnesium-dependent phosphatidate phosphatase catalyzes the conversion of phosphatidic acid into diacylglycerol. Last, the enzyme diacylglycerol O-acyltransferase synthesizes triacylglycerol from diacylglycerol and a fatty acyl-CoA.

## Reactions
1. NADH + Dihydroxyacetone phosphate + Hydrogen Ion => NAD + Glycerol 3-phosphate; enzyme: Glycerol-3-phosphate dehydrogenase [NAD(+)], cytoplasmic (Gpd1l)
2. Anteisoheneicosanoyl-CoA + Glycerol 3-phosphate => Coenzyme A + LPA(a-21:0/0:0); enzyme: Glycerol-3-phosphate acyltransferase 2, mitochondrial (Gpat2)
3. Transport: LPA(a-21:0/0:0) [Mitochondrial Outer Membrane] => LPA(a-21:0/0:0) [Endoplasmic Reticulum Membrane]
4. Isopentadecanoyl-CoA + LPA(a-21:0/0:0) => Coenzyme A + PA(a-21:0/i-15:0); enzyme: 1-acylglycerol-3-phosphate O-acyltransferase 1
5. PA(a-21:0/i-15:0) + Water => DG(a-21:0/i-15:0/0:0) + Phosphate; enzyme: Lipin 2
6. Isoheneicosanoyl-CoA + DG(a-21:0/i-15:0/0:0) => Coenzyme A + TG(a-21:0/i-15:0/i-21:0); enzyme: Diacylglycerol O-acyltransferase (Dgat1)

## Linked pathways
Glycolysis via Dihydroxyacetone phosphate

## Proteins
Glycerol-3-phosphate dehydrogenase [NAD(+)] (Gpd1l, D3ZAP9); Glycerol-3-phosphate acyltransferase 2, mitochondrial (Gpat2, D3ZI76); 1-acylglycerol-3-phosphate O-acyltransferase 1; Lipin 2; Diacylglycerol O-acyltransferase 1 (Dgat1, Q9ERM3)

## Metabolites
Anteisoheneicosanoyl-CoA; Coenzyme A; DG(a-21:0/i-15:0/0:0); Dihydroxyacetone phosphate; Glycerol 3-phosphate; Hydrogen Ion; Isoheneicosanoyl-CoA; Isopentadecanoyl-CoA; LPA(a-21:0/0:0); NAD; NADH; PA(a-21:0/i-15:0); Phosphate; TG(a-21:0/i-15:0/i-21:0); Water